Cardiolipin Biosynthesis CL(8:0/a-15:0/i-18:0/i-20:0) (PW573977)

Organism: Bos taurus
Category: Metabolic
Propagated by homology from PW365183

Summary:
Cardiolipin (CL) is an important component of the inner mitochondrial membrane where it constitutes about 20% of the total lipid composition. It is essential for the optimal function of numerous enzymes that are involved in mitochondrial energy metabolism (Wikipedia). Cardiolipin biosynthesis occurs mainly in the mitochondria, but there also exists an alternative synthesis route for CDP-diacylglycerol that takes place in the endoplasmic reticulum. This second route may supplement this pathway. All membrane-localized enzymes are coloured dark green in the image. First, dihydroxyacetone phosphate (or glycerone phosphate) from glycolysis is used by the cytosolic enzyme glycerol-3-phosphate dehydrogenase [NAD(+)] to synthesize sn-glycerol 3-phosphate. Second, the mitochondrial outer membrane enzyme glycerol-3-phosphate acyltransferase esterifies an acyl-group to the sn-1 position of sn-glycerol 3-phosphate to form 1-acyl-sn-glycerol 3-phosphate (lysophosphatidic acid or LPA). Third, the enzyme 1-acyl-sn-glycerol-3-phosphate acyltransferase converts LPA into phosphatidic acid (PA or 1,2-diacyl-sn-glycerol 3-phosphate) by esterifying an acyl-group to the sn-2 position of the glycerol backbone. PA is then transferred to the inner mitochondrial membrane to continue cardiolipin synthesis. Fourth, magnesium-dependent phosphatidate cytidylyltransferase catalyzes the conversion of PA into CDP-diacylglycerol. Fifth, CDP-diacylglycerol--glycerol-3-phosphate 3-phosphatidyltransferase synthesizes phosphatidylglycerophosphate (PGP). Sixth, phosphatidylglycerophosphatase and protein-tyrosine phosphatase dephosphorylates PGP to form phosphatidylglycerol (PG). Last, cardiolipin synthase catalyzes the synthesis of cardiolipin by transferring a phosphatidyl group from a second CDP-diacylglycerol to PG. It requires a divalent metal cation cofactor.

Reactions among these elements:
1. Dihydroxyacetone phosphate + NADH => Glycerol 3-phosphate + NAD; catalysed by Glycerol-3-phosphate dehydrogenase [NAD(+)], cytoplasmic (GPD1)
2. Octanoyl-CoA + Glycerol 3-phosphate => Coenzyme A + LysoPA(8:0/0:0); catalysed by Glycerol-3-phosphate acyltransferase (GNPAT)
3. LysoPA(8:0/0:0) + Anteisopentadecanoyl-CoA => Coenzyme A + PA(8:0/a-15:0); catalysed by 1-Acyl-sn-glycerol-3-phosphate acyltransferase epsilon

Proteins:
Glycerol-3-phosphate dehydrogenase [NAD(+)], cytoplasmic (GPD1, Q5EA88); Glycerol-3-phosphate dehydrogenase [NAD(+)], cytoplasmic (GPD1, Q2HJE6); Phosphatidate cytidylyltransferase 2 (CDS2, A0JNC1); CDP-diacylglycerol--glycerol-3-phosphate 3-phosphatidyltransferase, mitochondrial (PGS1, Q2KJ28); Glycerol-3-phosphate acyltransferase; 1-Acyl-sn-glycerol-3-phosphate acyltransferase epsilon; Phosphatidylglycerophosphatase and protein-tyrosine phosphatase 1; Cardiolipin synthase

Genes in the diagram:
GPAM, AGPAT4, PTPMT1, CRLS1

Metabolites:
Anteisopentadecanoyl-CoA; CDP-DG(i-18:0/i-20:0); Coenzyme A; Cytidine monophosphate; Cytidine triphosphate; Dihydroxyacetone phosphate; Glycerol 3-phosphate; Hydrogen Ion; LysoPA(8:0/0:0); NAD; NADH; Octanoyl-CoA; PA(8:0/a-15:0); PG(16:0/16:0); Phosphate; Pyrophosphate; Water